Transport in Gardnerella vaginalis 409-05
Subsystem of 553190.4 (emmamglass/Bacterial_Pathogens_GENRE_Database), a genome-scale metabolic model of Gardnerella vaginalis 409-05. It holds 43 reactions.
The model file names no subsystems; reactions are grouped by the subsystem or pathway that their identifiers have in BiGG, VMH, KEGG or MetaCyc, so a group may be only a fragment of its pathway.

1. manganese transport in via proton symport (rxn05618_c), EC 2.A.55.-.-
   Mn2+ [extracellular] + H+ [extracellular] ⇌ Mn2+ [cytosol] + H+ [cytosol]

2. Tetrathionate Reductase (rxn13752_c)
   Tetrathionate [extracellular] + methymenaquinol 7 [extracellular] ⇌ methylmenaquinone 7 [cytosol] + 2 H2S2O3 [cytosol]

3. Co(III) Reductase: S. oneidensis (rxn13679_c)
   2 Co3+ [extracellular] + methymenaquinol 7 [extracellular] ⇌ 2 H+ [cytosol] + 2 Co2+ [cytosol] + methylmenaquinone 7 [cytosol]

4. cobalt (Co+2) transport out via proton antiport (periplasm) (rxn08240_c)
   H+ [extracellular] + Co2+ [extracellular] ⇌ H+ [cytosol] + Co2+ [cytosol]

5. Nitrite Reductase (rxn13734_c), EC 1.7.2.2
   H+ [extracellular] + Nitrite [extracellular] + 3 methymenaquinol 7 [extracellular] ⇌ 2 H2O [cytosol] + NH3 [cytosol] + 3 methylmenaquinone 7 [cytosol]

6. calcium transport in/out via proton antiporter (rxn05514_c), EC 2.A.19.-.-
   Ca2+ [extracellular] + H+ [extracellular] ⇌ Ca2+ [cytosol] + H+ [cytosol]

7. Transport of 4-methyl-2-oxopentanoate, mitochondrial (rxn13113_c)
   4MOP [extracellular] ⇌ 4MOP [cytosol]

8. electrogenic potassium:proton antiport (rxn41398_c)
   K+ [extracellular] + 2 H+ [extracellular] ⇌ 2 H+ [cytosol] + K+ [cytosol]

9. ADP:ATP exchange (rxn45866_c)
   Phosphate [extracellular] ⇌ ATP [cytosol] + ADP [cytosol] + Phosphate [cytosol]

10. Ferric Iron Updtake (Oxidizing), Plasma Membrane (rxn34424_c)
   O2 [extracellular] + 4 H+ [extracellular] + 4 Fe2+ [extracellular] ⇌ 4 fe3 [cytosol] + 2 H2O [cytosol]

11. Transport of dethiobiotin, mitochondrial (rxn13121_c)
   Dethiobiotin [extracellular] ⇌ Dethiobiotin [cytosol]

12. Light_rxn_2 (rxn31585_c)
   3 ADP [cytosol] + 3 Phosphate [extracellular] + 14 H+ [extracellular] ⇌ 3 H2O [cytosol] + 3 ATP [cytosol] + 11 H+ [cytosol]

13. Chloride/Proton Antiport (rxn08233_c)
   2 Cl- [extracellular] + H+ [extracellular] ⇌ H+ [cytosol] + 2 Cl- [cytosol]

14. Cotransport of L-histidine and H+ (rxn44825_c)
   2 L-Histidine [extracellular] + 2 H+ [extracellular] ⇌ 2 H+ [cytosol] + 2 L-Histidine [cytosol]

15. 3Mop Reversible Trasport (rxn11317_c)
   3MOP [extracellular] ⇌ 3MOP [cytosol]

16. oxygen transport via diffusion (extracellular to periplasm) (rxn09031_c)
   O2 [extracellular] ⇌ O2 [cytosol]

17. Nadh Transport, Glyoxysome (rxn34247_c)
   H+ [extracellular] ⇌ NADH [cytosol] + H+ [cytosol]

18. Intracellular_FADH2_transport (rxn31570_c)
   FADH2 [extracellular] ⇌ FADH2 [cytosol]

19. Mitochondrial thiamine pyrophosphate carrier 1 (rxn13096_c)
   TPP [extracellular] ⇌ TPP [cytosol]

20. sodium proton antiporter (H:NA is 1.5) (periplasm) (rxn08982_c)
   3 H+ [extracellular] + 2 Na+ [extracellular] ⇌ 3 H+ [cytosol] + 2 Na+ [cytosol]

21. Squalene-2,3-epoxide endoplamic reticular transport (rxn09640_c)
   Squalene 2,3-oxide [extracellular] ⇌ Squalene 2,3-oxide [cytosol]

22. magnesium (Mg+2) transport in/out via proton antiport (periplasm) (rxn08921_c)
   2 H+ [extracellular] + Mg [extracellular] ⇌ 2 H+ [cytosol] + Mg [cytosol]

23. phosphatidylserine Golgi transport, yeast-specific (rxn09703_c)
   ps_BS [extracellular] ⇌ ps_BS [cytosol]

24. Cotransport of L-alanine and H+ (rxn47859_c)
   2 L-Alanine [extracellular] + 2 H+ [extracellular] ⇌ 2 L-Alanine [cytosol] + 2 H+ [cytosol]

25. Cotransport of L-glycine and H+ (rxn42058_c)
   2 Glycine [extracellular] + 2 H+ [extracellular] ⇌ 2 Glycine [cytosol] + 2 H+ [cytosol]

26. L-Valine Transport In Via Sodium Symport (rxn05242_c)
   L-Valine [extracellular] + Na+ [extracellular] ⇌ L-Valine [cytosol] + Na+ [cytosol]

27. L-threonine  via sodium symport (periplasm) (rxn09306_c)
   L-Threonine [extracellular] + Na+ [extracellular] ⇌ L-Threonine [cytosol] + Na+ [cytosol]

28. Nitrogen exchange, diffusion (rxn10577_c)
   N2 [extracellular] ⇌ N2 [cytosol]

29. Nitrite Transport In Via Proton Symport, Reversible (rxn05625_c)
   Nitrite [extracellular] + H+ [extracellular] ⇌ H+ [cytosol] + Nitrite [cytosol]

30. Cotransport of L-serine and H+ (rxn42988_c)
   2 L-Serine [extracellular] + 2 H+ [extracellular] ⇌ 2 L-Serine [cytosol] + 2 H+ [cytosol]

31. Na+/Proline-L Symporter (rxn05221_c)
   L-Proline [extracellular] + Na+ [extracellular] ⇌ L-Proline [cytosol] + Na+ [cytosol]

32. L-Isoleucine Transport In Via Sodium Symport (rxn05241_c)
   L-Isoleucine [extracellular] + Na+ [extracellular] ⇌ L-Isoleucine [cytosol] + Na+ [cytosol]

33. Cotransport of L-phenylalanine and H+ (rxn40745_c)
   2 L-Phenylalanine [extracellular] + 2 H+ [extracellular] ⇌ 2 L-Phenylalanine [cytosol] + 2 H+ [cytosol]

34. Cotransport of L-leucine and H+ (rxn46214_c)
   2 H+ [extracellular] + 2 L-Leucine [extracellular] ⇌ 2 H+ [cytosol] + 2 L-Leucine [cytosol]

35. glucose transport via diffusion (extracellular to periplasm) (rxn08617_c)
   D-Glucose [extracellular] ⇌ D-Glucose [cytosol]

36. L-tyrosine transport via diffusion (extracellular to periplasm) (rxn09339_c)
   L-Tyrosine [extracellular] ⇌ L-Tyrosine [cytosol]

37. Cotransport of L-cysteine and H+ (rxn47074_c)
   2 H+ [extracellular] + 2 L-Cysteine [extracellular] ⇌ 2 H+ [cytosol] + 2 L-Cysteine [cytosol]

38. Trans-Rxnbwi-115637.Ce.Maizeexp.Trp_Trp (rxn05663_c), EC 2.A.3.1.-
   L-Tryptophan [extracellular] + H+ [extracellular] ⇌ L-Tryptophan [cytosol] + H+ [cytosol]

39. sodium independent glutamine/arginine exchange (rxn27379_c)
   L-Arginine [extracellular] + L-Glutamine [extracellular] ⇌ L-Arginine [cytosol] + L-Glutamine [cytosol]

40. Cotransport of L-methionine and H+ (rxn47471_c)
   2 L-Methionine [extracellular] + 2 H+ [extracellular] ⇌ 2 L-Methionine [cytosol] + 2 H+ [cytosol]

41. L-lysine transport via diffusion (extracellular to periplasm) (rxn08856_c)
   L-Lysine [extracellular] ⇌ L-Lysine [cytosol]

42. Trans-Rxnbwi-115362.Ce.Maizeexp.Asn_Asn (rxn05220_c)
   L-Asparagine [extracellular] ⇌ L-Asparagine [cytosol]

43. aspartate-glutamate peroxisomal shuttle (rxn09865_c)
   L-Glutamate [extracellular] + L-Aspartate [extracellular] ⇌ L-Glutamate [cytosol] + L-Aspartate [cytosol]